Folate biosynthesis in Aspergillus fumigatus Af293
Subsystem of 1-D-2-2s-3 (bnsb-lab-iith/NAViFluX), a genome-scale metabolic model of Aspergillus fumigatus Af293. It holds 12 reactions and 11 genes.
The model file names no subsystems; reactions are grouped by the subsystem or pathway that their identifiers have in BiGG, VMH, KEGG or MetaCyc, so a group may be only a fragment of its pathway.

- L-glutamine + chorismate -> L-glutamate + 4-amino-4-deoxychorismate in the cytosol. chorismate:L-glutamine aminotransferase (EC 2.6.1.85), encoded by pabA. Rhea 11675; KEGG R01716.
- L-glutamate + ATP + 7,8-dihydropteroate -> phosphate + ADP + dihydrofolate in the cytosol. 7,8-dihydropteroate:L-glutamate ligase (ADP-forming) (EC 6.3.2.12, 6.3.2.17), encoded by AFUA_4G06740. Rhea 23587; KEGG R02237.
- 4-amino-4-deoxychorismate -> pyruvate + 4-aminobenzoate in the cytosol. 4-amino-4-deoxychorismate pyruvate-lyase (EC 4.1.3.38), encoded by AFUA_2G01630 or AFUA_2G01650. Rhea 16204; KEGG R05553.
- 7,8-dihydroneopterin -> glycolaldehyde + 2-amino-6-(hydroxymethyl)-7,8-dihydropteridin-4-ol in the mitochondrion. 7,8-dihydroneopterin glycolaldehyde-lyase [6-(hydroxymethyl)-7,8-dihydropterin-forming] (EC 4.1.2.25), encoded by AFUA_3G10090. Rhea 10543; KEGG R03504.
- ATP + 2-amino-6-(hydroxymethyl)-7,8-dihydropteridin-4-ol -> AMP + (2-amino-4-hydroxy-7,8-dihydropteridin-6-yl)methyl trihydrogen diphosphate in the mitochondrion. ATP:6-hydroxymethyl-7,8-dihydropterin 6'-diphosphotransferase (EC 2.7.6.3), encoded by AFUA_2G09840. Rhea 11415; KEGG R03503.
- 4-aminobenzoate + (2-amino-4-hydroxy-7,8-dihydropteridin-6-yl)methyl trihydrogen diphosphate -> 7,8-dihydropteroate + diphosphate in the mitochondrion. (7,8-dihydropterin-6-yl)methyl diphosphate:4-aminobenzoate 2-amino-4-hydroxy-7,8-dihydropteridine-6-methenyltransferase (EC 2.5.1.15), encoded by AFUA_2G09840. Rhea 19952; KEGG R03067.
- 4-aminobenzoate + 2-amino-6-(hydroxymethyl)-7,8-dihydropteridin-4-ol -> H2O + 7,8-dihydropteroate in the mitochondrion. 6-(hydroxymethyl)-7,8-dihydropterin:4-aminobenzoate 2-amino-4-hydroxydihydropteridine-6-methenyltransferase (EC 2.5.1.15), encoded by AFUA_2G09840. Rhea 30890; KEGG R03066.
- H2O + GTP <-> Formamidopyrimidine nucleoside triphosphate in the cytosol. GTP 8,9-hydrolase (EC 3.5.4.16), encoded by AFUA_3G13710 or AFUA_5G03140. KEGG R00428.
- H2O + Formamidopyrimidine nucleoside triphosphate -> formate + 2,5-Diaminopyrimidine nucleoside triphosphate in the cytosol. formamidopyrimidine nucleoside triphosphate amidohydrolase (EC 3.5.4.16), encoded by AFUA_3G13710 or AFUA_5G03140. KEGG R05046.
- 2,5-Diaminopyrimidine nucleoside triphosphate <-> 2,5-Diamino-6-(5'-triphosphoryl-3',4'-trihydroxy-2'-oxopentyl)-amino-4-oxopyrimidine in the cytosol. 2,5-diaminopyrimidine nucleoside triphosphate mutase (EC 3.5.4.16), encoded by AFUA_3G13710 or AFUA_5G03140. KEGG R05048.
- 2,5-Diamino-6-(5'-triphosphoryl-3',4'-trihydroxy-2'-oxopentyl)-amino-4-oxopyrimidine <-> H2O + 7,8-dihydroneopterin 3'-triphosphate in the cytosol. 2-amino-4-hydroxy-6-(erythro-1,2,3-trihydroxypropyl) dihydropteridine triphosphate hydrolase (EC 3.5.4.16), encoded by AFUA_3G13710 or AFUA_5G03140. KEGG R04639.
- 3 H2O + 7,8-dihydroneopterin 3'-triphosphate -> 3 phosphate + 7,8-dihydroneopterin in the cytosol. 7,8-dihydroneopterin-3'-triphosphate phosphohydrolase (alkaline optimum) (EC 3.1.3.1), encoded by AFUA_6G08710 or AFUA_5G03860 or pho8. KEGG R04620; MetaNetX MNXR95665.